Valine, leucine and isoleucine degradation in an organism or community that the file does not name
Subsystem of SRR9275185.asm1 (Gibbons-Lab/2021_microbiome_course_data), a genome-scale metabolic model of an organism or community that the file does not name. It holds 6 reactions and 4 genes.
The model file names no subsystems; reactions are grouped by the subsystem or pathway that their identifiers have in BiGG, VMH, KEGG or MetaCyc, so a group may be only a fragment of its pathway.

reaction | equation | compartment | EC | gene rule | PMID
ECOAH12: 3-hydroxyacyl-CoA dehydratase (3-hydroxyisobutyryl-CoA) (mitochondria) | 2-Methylprop-2-enoyl-CoA + H2O => (S)-3-Hydroxyisobutyryl-CoA | cytosol | 4.2.1.17 | - | -
MCCC: Methylcrotonoyl-CoA carboxylase | 3-Methylbut-2-enoyl-CoA + ATP + Bicarbonate => 3-Methylglutaconyl-CoA + ADP + H+ + Phosphate | cytosol | 6.4.1.4 | k141_28_8 or (k141_28_7 and k141_28_8) | -
MGCH: Methylglutaconyl-CoA hydratase | 3-Methylglutaconyl-CoA + H2O <=> Hydroxymethylglutaryl CoA | cytosol | 4.2.1.18 | - | -
OIVD1r: 2-oxoisovalerate dehydrogenase (acylating; 4-methyl-2-oxopentaoate) | 4-Methyl-2-oxopentanoate + CoA + NAD+ <=> CO2 + Isovaleryl-CoA + NADH | cytosol | 1.2.1.25 | k141_28_104 or k141_39_116 | -
OIVD2: 2-oxoisovalerate dehydrogenase (acylating; 3-methyl-2-oxobutanoate) | 3-Methyl-2-oxobutanoate + CoA + NAD+ => CO2 + Isobutyryl-CoA + NADH | cytosol | 1.2.1.25 | k141_28_104 or k141_39_116 | -
OIVD3: 2-oxoisovalerate dehydrogenase (acylating; 3-methyl-2-oxopentanoate) | (S)-3-Methyl-2-oxopentanoate + CoA + NAD+ => 2-Methylbutanoyl-CoA + CO2 + NADH | cytosol | 1.2.1.25 | k141_28_104 or k141_39_116 | -

Genes: k141_28_8, k141_28_7, k141_28_104, k141_39_116